Fatty acid biosynthesis in Lactiplantibacillus plantarum
Subsystem of Lactobacillus plantarum strain FlyG11.2.6 (Tjmoutinho/Lactobacillus), a genome-scale metabolic model of Lactiplantibacillus plantarum. It holds 18 reactions and 6 genes.
The model file names no subsystems; reactions are grouped by the subsystem or pathway that their identifiers have in BiGG, VMH, KEGG or MetaCyc, so a group may be only a fragment of its pathway.

- NADH + 2 H+ + (2E)-Dodecenoyl-[acp] -> NAD + Dodecanoyl-ACP in the cytosol. Dodecanoyl-[acyl-carrier protein]:malonyl-CoA C-acyltransferase(decarboxylating, oxoacyl- and enoyl-reducing) (EC 1.3.1.9, 2.3.1.86), encoded by 1590_._610_._peg_._1390.
- Dodecanoyl-ACP + Malonyl-acyl-carrierprotein- -> CO2 + 3-oxotetradecanoyl-acp + ACP in the cytosol. dodecanoyl-[acyl-carrier-protein]:malonyl-[acyl-carrier-protein] C-acyltransferase (decarboxylating) (EC 2.3.1.179, 2.3.1.180, 2.3.1.41), encoded by (1590_._610_._peg_._1401 or 1590_._610_._peg_._722) and 1590_._610_._peg_._1396.
- CoA + H+ + hexadecanoyl-acp <-> Palmitoyl-CoA + ACP in the cytosol. [Acyl-carrier-protein] acetyltransferase, encoded by 1590_._610_._peg_._1398 or 1590_._610_._peg_._1399.
- H+ + Malonyl-CoA + ACP <-> CoA + Malonyl-acyl-carrierprotein- in the cytosol. Malonyl-CoA:[acyl-carrier-protein] S-malonyltransferase (EC 2.3.1.39, 2.3.1.85, 2.3.1.86), encoded by 1590_._610_._peg_._1398 or 1590_._610_._peg_._1399.
- Butyryl-ACP + Malonyl-acyl-carrierprotein- -> CO2 + 3-Oxohexanoyl-[acp] + ACP in the cytosol. butyryl-[acyl-carrier protein]:malonyl-[acyl-carrier-protein] C-acyltransferase (decarboxylating) (EC 2.3.1.179, 2.3.1.180, 2.3.1.41), encoded by (1590_._610_._peg_._1401 or 1590_._610_._peg_._722) and 1590_._610_._peg_._1396.
- Acetyl-CoA + ACP <-> CoA + Acetyl-ACP in the cytosol. acetyl-CoA:[acyl-carrier-protein] S-acetyltransferase (EC 2.3.1.179, 2.3.1.180, 2.3.1.38), encoded by (1590_._610_._peg_._1401 or 1590_._610_._peg_._722) and 1590_._610_._peg_._1396.
- Malonyl-acyl-carrierprotein- + Acetyl-ACP -> CO2 + Acetoacetyl-ACP + ACP in the cytosol. Acyl-[acyl-carrier-protein]:malonyl-[acyl-carrier-protein] C-acyltransferase (decarboxylating) (EC 2.3.1.179, 2.3.1.180, 2.3.1.41), encoded by (1590_._610_._peg_._1401 or 1590_._610_._peg_._722) and 1590_._610_._peg_._1396.
- H+ + Hexanoyl-ACP + Malonyl-acyl-carrierprotein- -> CO2 + 3-oxooctanoyl-acp + ACP in the cytosol. hexanoyl-[acyl-carrier protein]:malonyl-[acyl-carrier-protein] C-acyltransferase (decarboxylating) (EC 2.3.1.179, 2.3.1.180, 2.3.1.41), encoded by (1590_._610_._peg_._1401 or 1590_._610_._peg_._722) and 1590_._610_._peg_._1396.
- Decanoyl-ACP + Malonyl-acyl-carrierprotein- -> CO2 + 3-oxododecanoyl-acp + ACP in the cytosol. Decanoyl-[acyl-carrier protein]:malonyl-[acyl-carrier-protein] C-acyltransferase (decarboxylating) (EC 2.3.1.179, 2.3.1.180, 2.3.1.41), encoded by (1590_._610_._peg_._1401 or 1590_._610_._peg_._722) and 1590_._610_._peg_._1396.
- Myristoyl-ACP + Malonyl-acyl-carrierprotein- -> CO2 + 3-oxohexadecanoyl-acp + ACP in the cytosol. Tetradecanoyl-[acyl-carrier protein]:malonyl-[acyl-carrier-protein] C-acyltransferase (decarboxylating) (EC 2.3.1.179, 2.3.1.180, 2.3.1.41), encoded by (1590_._610_._peg_._1401 or 1590_._610_._peg_._722) and 1590_._610_._peg_._1396.
- Octanoyl-ACP + Malonyl-acyl-carrierprotein- -> CO2 + 3-oxodecanoyl-acp + ACP in the cytosol. Octanoyl-[acyl-carrier protein]:malonyl-[acyl-carrier-protein] C-acyltransferase (decarboxylating) (EC 2.3.1.179, 2.3.1.180, 2.3.1.41), encoded by (1590_._610_._peg_._1401 or 1590_._610_._peg_._722) and 1590_._610_._peg_._1396.
- NADH + 2 H+ + (2E)-Decenoyl-[acp] -> NAD + Decanoyl-ACP in the cytosol. Decanoyl-[acyl-carrier protein]:malonyl-CoA C-acyltransferase(decarboxylating, oxoacyl- and enoyl-reducing) (EC 1.3.1.9, 2.3.1.86), encoded by 1590_._610_._peg_._1390.
- NADH + 2 H+ + But-2-enoyl-[acyl-carrier protein] -> NAD + Butyryl-ACP in the cytosol. Butyryl-[acyl-carrier protein]:malonyl-CoA C-acyltransferase(decarboxylating, oxoacyl- and enoyl-reducing) (EC 1.3.1.9, 2.3.1.86), encoded by 1590_._610_._peg_._1390.
- NADH + H+ + (2E)-Octadecenoyl-[acp] <-> NAD + Stearoyl-[acyl-carrier protein] in the cytosol. rxn07579 (EC 1.3.1.-, 1.3.1.9), encoded by 1590_._610_._peg_._1390.
- NADH + H+ + (2E)-Octenoyl-[acp] -> NAD + Octanoyl-ACP in the cytosol. Octanoyl-[acyl-carrier protein]:malonyl-CoA C-acyltransferase(decarboxylating, oxoacyl- and enoyl-reducing) (EC 1.3.1.9, 2.3.1.86), encoded by 1590_._610_._peg_._1390.
- NADH + H+ + (2E)-Hexadecenoyl-[acp] -> NAD + hexadecanoyl-acp in the cytosol. Hexadecanoyl-[acyl-carrier protein]:malonyl-CoA C-acyltransferase(decarboxylating, oxoacyl- and enoyl-reducing) (EC 1.3.1.9, 2.3.1.86), encoded by 1590_._610_._peg_._1390.
- NADH + 2 H+ + (2E)-Tetradecenoyl-[acp] -> NAD + Myristoyl-ACP in the cytosol. Tetradecanoyl-[acyl-carrier protein]:malonyl-CoA C-acyltransferase(decarboxylating, oxoacyl- and enoyl-reducing) (EC 1.3.1.9, 2.3.1.86), encoded by 1590_._610_._peg_._1390.
- NADH + H+ + (2E)-Hexenoyl-[acp] -> NAD + Hexanoyl-ACP in the cytosol. Hexanoyl-[acyl-carrier protein]:malonyl-CoA C-acyltransferase(decarboxylating, oxoacyl- and enoyl-reducing) (EC 1.3.1.9, 2.3.1.86), encoded by 1590_._610_._peg_._1390.

Genes: 1590_._610_._peg_._1401, 1590_._610_._peg_._722, 1590_._610_._peg_._1396, 1590_._610_._peg_._1390, 1590_._610_._peg_._1398, 1590_._610_._peg_._1399